# Galactose metabolism - Methylomonas sp. UP202
KEGG pathway meup00052
Organism: Methylomonas sp. UP202 (Prokaryotes > Bacteria > other Gammaproteobacteria > Methylomonas)
Derived from the reference map by orthology, which does not show that the pathway is active here.
Only part of this genome's gene assignments is listed here.
Class: Metabolism > Carbohydrate metabolism

UDP-Galf biosynthesis, UDP-Glc => UDP-Galf (module M01004, complete in this genome):
Step 1: UDP-glucose <=> UDP-alpha-D-galactose (R00291, EC 5.1.3.2). Catalysed by UDP-glucose 4-epimerase: galE (QC632_11250), QC632_19935.
Step 2: UDP-alpha-D-galactose <=> UDP-alpha-D-galactofuranose (R00505, EC 5.4.99.9). Catalysed by UDP-galactopyranose mutase: QC632_11980.

Further reactions:
alpha-D-Glucose <=> alpha-D-Glucose 6-phosphate. ATP + alpha-D-Glucose <=> ADP + alpha-D-Glucose 6-phosphate (R01786, EC 2.7.1.2). Catalysed by glucokinase: glk (QC632_21405).
D-Glucose 1-phosphate <=> UDP-glucose. UTP + D-Glucose 1-phosphate <=> Diphosphate + UDP-glucose (R00289, EC 2.7.7.9). Catalysed by UTP--glucose-1-phosphate uridylyltransferase: galU (QC632_09145).
D-Glucose 1-phosphate <=> alpha-D-Glucose 6-phosphate (R00959, EC 5.4.2.2). Catalysed by phosphoglucomutase: QC632_00740; phosphomannomutase / phosphoglucomutase: QC632_05840.

Modules complete in this genome:
UDP-Galf biosynthesis, UDP-Glc => UDP-Galf (M01004)
